KBase model GCF_000014465.1: Pantothenate and CoA biosynthesis
Organism: Levilactobacillus brevis ATCC 367
11 reactions and 6 genes.
The model file names no subsystems; reactions are grouped by the subsystem or pathway that their identifiers have in BiGG, VMH, KEGG or MetaCyc, so a group may be only a fragment of its pathway.

1. CoA:apo-[acyl-carrier-protein] pantetheinephosphotransferase, EC 2.7.8.-, 2.7.8.7
   CoA + apo-ACP <=> Adenosine 3-5-bisphosphate + ACP  (cytosol)
   Genes: LVIS_RS14015
   KEGG R01625

2. ATP:pantothenate 4'-phosphotransferase, EC 2.7.1.33
   ATP + PAN <=> ADP + H+ + 4-phosphopantothenate  (cytosol)
   Genes: LVIS_RS20140
   KEGG R03018

3. (R)-4'-Phosphopantothenate:L-cysteine ligase, EC 6.3.2.5
   CTP + L-Cysteine + 4-phosphopantothenate => PPi + CMP + 2 H+ + (R)-4'-Phosphopantothenoyl-L-cysteine  (cytosol)
   Genes: LVIS_RS16255
   KEGG R04231

4. N-[(R)-4'-Phosphopantothenoyl]-L-cysteine carboxy-lyase, EC 4.1.1.36
   H+ + (R)-4'-Phosphopantothenoyl-L-cysteine => CO2 + Phosphopantetheine  (cytosol)
   Genes: LVIS_RS16255
   KEGG R03269

5. ATP:pantetheine-4'-phosphate adenylyltransferase, EC 2.7.7.3
   ATP + Phosphopantetheine <=> PPi + Dephospho-CoA  (cytosol)
   Genes: LVIS_RS18355
   KEGG R03035

6. ATP:dephospho-CoA 3'-phosphotransferase, EC 2.7.1.24
   ATP + Dephospho-CoA => ADP + CoA + H+  (cytosol)
   Genes: LVIS_RS16610
   KEGG R00130

7. (R)-4'-Phosphopantothenate:L-cysteine ligase, EC 6.3.2.5, 6.3.2.51
   ATP + L-Cysteine + 4-phosphopantothenate => PPi + AMP + 2 H+ + (R)-4'-Phosphopantothenoyl-L-cysteine  (cytosol)
   Genes: LVIS_RS16255
   KEGG R04230

8. (R)-Pantoate:NADP+ 2-oxidoreductase, EC 1.1.1.169
   NADP + Pantoate <=> NADPH + H+ + 2-Dehydropantoate  (cytosol)
   Genes: LVIS_RS21975
   KEGG R02472

9. 2,3-Dihydroxy-3-methylbutanoate:NADP+ oxidoreductase (isomerizing), EC 1.1.1.86
   NADPH + H+ + ALCTT => NADP + 2,3-Dihydroxy-isovalerate  (cytosol)
   KEGG R03051

10. 2,3-Dihydroxy-3-methylbutanoate hydro-lyase, EC 4.2.1.9
   2,3-Dihydroxy-isovalerate => H2O + 3-Methyl-2-oxobutanoate  (cytosol)
   KEGG R01209

11. 5,10-Methylenetetrahydrofolate:3-methyl-2-oxobutanoate hydroxymethyltransferase, EC 2.1.2.11
   H2O + 3-Methyl-2-oxobutanoate + 5-10-Methylenetetrahydrofolate => Tetrahydrofolate + 2-Dehydropantoate  (cytosol)
   KEGG R01226